Cofactor and Prosthetic Group Biosynthesis in an organism or community that the file does not name
Subsystem of iJL208 with inactive CHTNDAe (jclachance/iJL208), a genome-scale metabolic model of an organism or community that the file does not name. It holds 16 reactions and 14 genes.

reaction | equation | compartment | EC | gene rule | PMID
DHFS: dihydrofolate synthase | ATP + Dihydropteroate + L-Glutamate -> ADP + 7,8-Dihydrofolate + H+ + Phosphate | cytosol | 6.3.2.12, 6.3.2.17 | Mfl060 | - Closed in the default model.
DHFR: dihydrofolate reductase | 7,8-Dihydrofolate + H+ + NADPH <-> NADP+ + 5,6,7,8-Tetrahydrofolate | cytosol | 1.5.1.3 | Mfl383 | -
LIPATPT: Lipoate-ATP adenylate transferase | ATP + Lipoate -> lipoyl-AMP + Diphosphate | cytosol | 2.7.7.63, 6.3.1.20 | lplA | -
LIPAMPL: Lipoyl-adenylate protein ligase | lipoyl-AMP -> AMP + lipoate (protein bound) | cytosol | - | lplA | -
METAT: methionine adenosyltransferase | ATP + H2O + L-Methionine -> S-Adenosyl-L-methionine + Phosphate + Diphosphate | cytosol | 2.5.1.6 | Mfl240 | -
NADK: NAD kinase | ATP + NAD+ -> ADP + H+ + NADP+ | cytosol | 2.7.1.23 | ppnK | -
NNAM: nicotinamidase | H2O + Nicotinamide -> Nicotinate + Ammonium | cytosol | 3.5.1.19 | Mfl340 | -
NAPRT: Nicotinate phosphoribosyltransferase | H+ + Nicotinate + 5-Phospho-alpha-D-ribose 1-diphosphate -> Nicotinate D-ribonucleotide + Diphosphate | cytosol | 2.4.2.11 | pncB | -
NNATr: nicotinate-nucleotide adenylyltransferase | ATP + H+ + Nicotinate D-ribonucleotide <-> Deamino-NAD+ + Diphosphate | cytosol | 2.7.7.1, 2.7.7.18 | nadD | -
NADS1: NAD synthase (nh3) | ATP + Deamino-NAD+ + Ammonium -> AMP + H+ + NAD+ + Diphosphate | cytosol | 6.3.1.5, 6.3.5.1 | outB | -
PPGPPDP: guanosine-3',5'-bis(diphosphate) 3'-diphosphatase | H2O + Guanosine 3',5'-bis(diphosphate) -> GDP + Diphosphate | cytosol | 3.1.7.2 | Mfl278 | - Closed in the default model.
PTPATi: Pantetheine-phosphate adenylyltransferase | ATP + H+ + Pantetheine 4'-phosphate <-> Dephospho-CoA + Diphosphate | cytosol | 2.7.7.3 | - | -
DPCOAK: dephospho-CoA kinase | ATP + Dephospho-CoA -> ADP + CoA + H+ | cytosol | 2.7.1.24 | Mfl281 | -
RBFK: riboflavin kinase | ATP + Riboflavin -> ADP + FMN + H+ | cytosol | 2.7.1.26 | Mfl283 and yaaC | -
FMNAT: FMN adenylyltransferase | ATP + FMN + H+ -> FAD + Diphosphate | cytosol | 2.7.7.2 | Mfl283 and yaaC | -
TMDPK: thiamine diphosphokinase | ATP + Thiamin -> AMP + H+ + Thiamine diphosphate | cytosol | 2.7.6.2 | Mfl224 | -

Genes: Mfl383, Mfl060, Mfl281, Mfl283, yaaC, lplA, Mfl240, ppnK, outB, pncB, Mfl340, nadD, Mfl278, Mfl224